Cardiolipin Biosynthesis CL(a-13:0/a-21:0/i-21:0/i-21:0) (SMP0044896, PW045800)

Organism: Homo sapiens
Category: Disease

Summary
Cardiolipin (CL) is an important component of the inner mitochondrial membrane where it constitutes about 20% of the total lipid composition. It is essential for the optimal function of numerous enzymes that are involved in mitochondrial energy metabolism. (Wikipedia) Cardiolipin biosynthesis occurs mainly in the mitochondria, but there also exists an alternative synthesis route for CDP-diacylglycerol that takes place in the endoplasmic reticulum. This second route may supplement this pathway. All membrane-localized enzymes are coloured dark green in the image. First, dihydroxyacetone phosphate (or glycerone phosphate) from glycolysis is used by the cytosolic enzyme glycerol-3-phosphate dehydrogenase [NAD(+)] to synthesize sn-glycerol 3-phosphate. Second, the mitochondrial outer membrane enzyme glycerol-3-phosphate acyltransferase esterifies an acyl-group to the sn-1 position of sn-glycerol 3-phosphate to form 1-acyl-sn-glycerol 3-phosphate (lysophosphatidic acid or LPA). Third, the enzyme 1-acyl-sn-glycerol-3-phosphate acyltransferase converts LPA into phosphatidic acid (PA or 1,2-diacyl-sn-glycerol 3-phosphate) by esterifying an acyl-group to the sn-2 position of the glycerol backbone. PA is then transferred to the inner mitochondrial membrane to continue cardiolipin synthesis. Fourth, magnesium-dependent phosphatidate cytidylyltransferase catalyzes the conversion of PA into CDP-diacylglycerol. Fifth, CDP-diacylglycerol--glycerol-3-phosphate 3-phosphatidyltransferase synthesizes phosphatidylglycerophosphate (PGP). Sixth, phosphatidylglycerophosphatase and protein-tyrosine phosphatase dephosphorylates PGP to form phosphatidylglycerol (PG). Last, cardiolipin synthase catalyzes the synthesis of cardiolipin by transferring a phosphatidyl group from a second CDP-diacylglycerol to PG. It requires a divalent metal cation cofactor. Newly synthesized cardiolipins undergo remodeling, a process carried out by the enzyme tafazzin. A mutated tafazzin gene disrupts this post-synthetic remodeling and causes Barth syndrome (BTHS), an X-linked human disease (PMID: 16973164). BTHS patients seem to lack acyl specificity and consequently, many potential cardiolipin species can exist (PMID: 16226238).

Proteins
Phosphatidate cytidylyltransferase 2 (CDS2, O95674); Cardiolipin synthase (CRLS1, Q9UJA2); CDP-diacylglycerol--glycerol-3-phosphate 3-phosphatidyltransferase, mitochondrial (PGS1, Q32NB8); Glycerol-3-phosphate acyltransferase 1, mitochondrial (GPAM, Q9HCL2); Glycerol-3-phosphate dehydrogenase [NAD(+)], cytoplasmic (GPD1, P21695); Phosphatidylglycerophosphatase and protein-tyrosine phosphatase 1 (PTPMT1, Q8WUK0); 1-acyl-sn-glycerol-3-phosphate acyltransferase epsilon (AGPAT5, Q9NUQ2)

Metabolites
Anteisoheneicosanoyl-CoA; Anteisotridecanoyl-CoA; CDP-DG(a-13:0/a-21:0); CDP-DG(i-21:0/i-21:0); CL(a-13:0/a-21:0/i-21:0/i-21:0); Coenzyme A; Cytidine monophosphate; Cytidine triphosphate; Dihydroxyacetone phosphate; Glycerol 3-phosphate; Hydrogen Ion; LPA(a-13:0/0:0); NAD; NADH; PA(a-13:0/a-21:0); PG(a-13:0/a-21:0); PGP(a-13:0/a-21:0); Phosphate; Pyrophosphate; Water

Reactions
1. NADH + Dihydroxyacetone phosphate + Hydrogen Ion => NAD + Glycerol 3-phosphate; catalysed by Glycerol-3-phosphate dehydrogenase [NAD(+)], cytoplasmic (GPD1)
2. Anteisotridecanoyl-CoA + Glycerol 3-phosphate => Coenzyme A + LPA(a-13:0/0:0); catalysed by Glycerol-3-phosphate acyltransferase 1, mitochondrial (GPAM)
3. Anteisoheneicosanoyl-CoA + LPA(a-13:0/0:0) => Coenzyme A + PA(a-13:0/a-21:0); catalysed by 1-acyl-sn-glycerol-3-phosphate acyltransferase epsilon (AGPAT5)
4. Cytidine triphosphate + PA(a-13:0/a-21:0) => CDP-DG(a-13:0/a-21:0) + Pyrophosphate; catalysed by Phosphatidate cytidylyltransferase 2 (CDS2); EC 2.7.7.41
5. CDP-DG(a-13:0/a-21:0) + Glycerol 3-phosphate => Cytidine monophosphate + PGP(a-13:0/a-21:0); catalysed by CDP-diacylglycerol--glycerol-3-phosphate 3-phosphatidyltransferase, mitochondrial (PGS1); EC 2.7.8.5
6. PGP(a-13:0/a-21:0) + Water => PG(a-13:0/a-21:0) + Phosphate; catalysed by Phosphatidylglycerophosphatase and protein-tyrosine phosphatase 1 (PTPMT1)
7. CDP-DG(i-21:0/i-21:0) + PG(a-13:0/a-21:0) => Cytidine monophosphate + CL(a-13:0/a-21:0/i-21:0/i-21:0); catalysed by Cardiolipin synthase (CRLS1)

Linked pathways
Glycolysis via Dihydroxyacetone phosphate

References
PMID 16678169, PMID 21173190, PMID 22409430, PMID 18238778, PMID 16460752, PMID 24549054, PMID 7772607, PMID 14702039, PMID 17974005